Cardiolipin Biosynthesis CL(14:0/18:2(9Z,12Z)/18:0/22:5(7Z,10Z,13Z,16Z,19Z)) (SMP0201145, PW202838)

Organism: Homo sapiens
Category: Metabolic

Reactions among these elements:
1. Dihydroxyacetone phosphate + NADH => Glycerol 3-phosphate + NAD; catalyst: Glycerol-3-phosphate dehydrogenase [NAD(+)], cytoplasmic (GPD1)
2. CDP-DG(14:0/18:2(9Z,12Z)) + Glycerol 3-phosphate => PGP(14:0/18:2(9Z,12Z)) + Cytidine monophosphate; catalyst: CDP-diacylglycerol--glycerol-3-phosphate 3-phosphatidyltransferase, mitochondrial
3. Tetradecanoyl-CoA  + Glycerol 3-phosphate => Coenzyme A + LysoPA(14:0/0:0); catalyst: Glycerol-3-phosphate acyltransferase (GPAM), glycerol-3-phosphate acyltransferase
4. LysoPA(14:0/0:0) + Linoleoyl-CoA => Coenzyme A + PA(14:0/18:2(9Z,12Z)); catalyst: 1-Acyl-sn-glycerol-3-phosphate acyltransferase epsilon

Proteins:
Glycerol-3-phosphate dehydrogenase [NAD(+)], cytoplasmic (GPD1, P21695); 1-Acyl-sn-glycerol-3-phosphate acyltransferase epsilon (AGPAT5, Q9NUQ2); Phosphatidate cytidylyltransferase 2 (CDS2, O95674); CDP-diacylglycerol--glycerol-3-phosphate 3-phosphatidyltransferase, mitochondrial (PGS1, Q32NB8); Phosphatidylglycerophosphatase and protein-tyrosine phosphatase 1 (PTPMT1, Q8WUK0); Cardiolipin synthase (CRLS1, Q9UJA2); Glycerol-3-phosphate acyltransferase

Genes in the diagram:
GPAM

Metabolites:
CDP-DG(14:0/18:2(9Z,12Z)); CDP-DG(18:0/22:5(7Z,10Z,13Z,16Z,19Z)); Coenzyme A; Cytidine monophosphate; Cytidine triphosphate; Dihydroxyacetone phosphate; Glycerol 3-phosphate; Hydrogen Ion; Linoleoyl-CoA; LysoPA(14:0/0:0); NAD; NADH; PA(14:0/18:2(9Z,12Z)); PG(16:0/16:0); PGP(14:0/18:2(9Z,12Z)); Phosphate; Pyrophosphate; Tetradecanoyl-CoA ; Water

Description:
Cardiolipin (CL) is an important component of the inner mitochondrial membrane where it constitutes about 20% of the total lipid composition. It is essential for the optimal function of numerous enzymes that are involved in mitochondrial energy metabolism (Wikipedia). Cardiolipin biosynthesis occurs mainly in the mitochondria, but there also exists an alternative synthesis route for CDP-diacylglycerol that takes place in the endoplasmic reticulum. This second route may supplement this pathway. All membrane-localized enzymes are coloured dark green in the image. First, dihydroxyacetone phosphate (or glycerone phosphate) from glycolysis is used by the cytosolic enzyme glycerol-3-phosphate dehydrogenase [NAD(+)] to synthesize sn-glycerol 3-phosphate. Second, the mitochondrial outer membrane enzyme glycerol-3-phosphate acyltransferase esterifies an acyl-group to the sn-1 position of sn-glycerol 3-phosphate to form 1-acyl-sn-glycerol 3-phosphate (lysophosphatidic acid or LPA). Third, the enzyme 1-acyl-sn-glycerol-3-phosphate acyltransferase converts LPA into phosphatidic acid (PA or 1,2-diacyl-sn-glycerol 3-phosphate) by esterifying an acyl-group to the sn-2 position of the glycerol backbone. PA is then transferred to the inner mitochondrial membrane to continue cardiolipin synthesis. Fourth, magnesium-dependent phosphatidate cytidylyltransferase catalyzes the conversion of PA into CDP-diacylglycerol. Fifth, CDP-diacylglycerol--glycerol-3-phosphate 3-phosphatidyltransferase synthesizes phosphatidylglycerophosphate (PGP). Sixth, phosphatidylglycerophosphatase and protein-tyrosine phosphatase dephosphorylates PGP to form phosphatidylglycerol (PG). Last, cardiolipin synthase catalyzes the synthesis of cardiolipin by transferring a phosphatidyl group from a second CDP-diacylglycerol to PG. It requires a divalent metal cation cofactor.

References:
PMID 16678169, PMID 21173190, PMID 22409430, PMID 18238778, PMID 16460752, PMID 24549054, PMID 7772607, PMID 14702039, PMID 17974005